One subsystem of Path2Models BMID000000142257, a genome-scale metabolic model of Alteromonas macleodii AltDE1: 24 reactions and 14 genes.
The model assigns no subsystems; reactions are grouped by the KEGG pathway of their KEGG reaction, so a group may be only a fragment of its pathway. Arrows are two-way because the pipeline did not curate directions.

reaction | equation | compartment | EC | gene rule | PMID
R03898 | H2O + citraconate(2-) <-> D-erythro-3-methylmalate(2-) | intracellular | 4.2.1.35 | amad1_04555 or amad1_04560 | -
(2R,3S)-3-methylmalate:NAD+ oxidoreductase | NADH(2-) + CO(2) + 2-oxobutanoate <-> D-erythro-3-methylmalate(2-) + NAD(+) | intracellular | 1.1.1.85, 1.1.1.n5 | amad1_04565 | -
L-leucine:NAD+ oxidoreductase (deaminating) | H(+) + NADH(2-) + NH4(+) + 4-methyl-2-oxopentanoate <-> L-leucine zwitterion + H2O + NAD(+) | intracellular | 1.4.1.9 | amad1_05575 or amad1_01975 | -
L-Leucine:2-oxoglutarate aminotransferase | 4-methyl-2-oxopentanoate + L-glutamate <-> L-leucine zwitterion + 2-oxoglutarate | intracellular | 2.6.1.42, 2.6.1.6, 2.6.1.67 | amad1_01975 or amad1_05575 | -
L-Valine:2-oxoglutarate aminotransferase | 3-methyl-2-oxobutanoate + L-glutamate <-> L-valine zwitterion + 2-oxoglutarate | intracellular | 2.6.1.42, 2.6.1.6 | amad1_01975 or amad1_05575 or amad1_11645 | -
L-Isoleucine:2-oxoglutarate aminotransferase | 2-oxoglutarate + L-isoleucine zwitterion <-> (S)-3-methyl-2-oxovalerate + L-glutamate | intracellular | 2.6.1.42, 2.6.1.67 | amad1_01975 or amad1_05575 | -
(R)-2,3-Dihydroxy-3-methylpentanoate hydro-lyase | H2O + (S)-3-methyl-2-oxovalerate <-> (2R,3R)-2,3-dihydroxy-3-methylpentanoate | intracellular | 4.2.1.9 | amad1_19960 | -
(R)-2,3-Dihydroxy-3-methylpentanoate:NADP+ oxidoreductase (isomerizing) | H(+) + (R)-3-hydroxy-3-methyl-2-oxopentanoate + NADPH <-> (2R,3R)-2,3-dihydroxy-3-methylpentanoate + NADP(+) | intracellular | 1.1.1.86 | amad1_19980 | -
(R)-2,3-Dihydroxy-3-methylbutanoate:NADP+ oxidoreductase (isomerizing) | H(+) + 3-hydroxy-3-methyl-2-oxobutanoate + NADPH <-> NADP(+) + 2,3-dihydroxy-3-methylbutanoate | intracellular | 1.1.1.86 | amad1_19980 | -
2,3-Dihydroxy-3-methylbutanoate hydro-lyase | 2,3-dihydroxy-3-methylbutanoate <-> H2O + 3-methyl-2-oxobutanoate | intracellular | 4.2.1.9 | amad1_19960 | -
acetyl-CoA:3-methyl-2-oxobutanoate C-acetyltransferase (thioester-hydrolysing, carboxymethyl-forming) | H2O + acetyl-CoA(4-) + 3-methyl-2-oxobutanoate <-> H(+) + CoA + (2S)-2-isopropylmalate(2-) | intracellular | 2.3.3.13, 4.1.3.12 | amad1_04570 | -
2-Isopropylmalate hydro-lyase | (2S)-2-isopropylmalate(2-) <-> 2-isopropylmaleate(2-) + H2O | intracellular | 4.2.1.33 | amad1_04555 or amad1_04560 | -
3-Isopropylmalate hydro-lyase | (2R,3S)-3-isopropylmalate(2-) <-> 2-isopropylmaleate(2-) + H2O | intracellular | 4.2.1.33 | amad1_04555 or amad1_04560 | -
L-Valine:pyruvate aminotransferase | 3-methyl-2-oxobutanoate + L-alanine zwitterion <-> L-valine zwitterion + pyruvate | intracellular | 2.6.1.66 | amad1_11645 or amad1_01975 or amad1_05575 | -
pyruvate:2-oxobutanoate acetaldehydetransferase (decarboxylating) | H(+) + 2-oxobutanoate + pyruvate <-> (S)-2-hydroxy-2-ethyl-3-oxobutanoate + CO(2) | intracellular | 2.2.1.6, 4.1.3.18 | amad1_02530 or amad1_02535 or amad1_18750 | -
(S)-2-Aceto-2-hydroxybutanoate:NADP+ oxidoreductase (isomerizing) | (S)-2-hydroxy-2-ethyl-3-oxobutanoate <-> (R)-3-hydroxy-3-methyl-2-oxopentanoate | intracellular | 1.1.1.86, 5.4.99.3 | amad1_19980 | -
pyruvate:pyruvate acetaldehydetransferase (decarboxylating) | H(+) + 2 pyruvate <-> CO(2) + 2-acetyllactate | intracellular | 2.2.1.6, 4.1.3.18 | amad1_02530 or amad1_02535 or amad1_18750 | -
2-Acetolactate methylmutase | 3-hydroxy-3-methyl-2-oxobutanoate <-> 2-acetyllactate | intracellular | 1.1.1.86, 5.4.99.3 | amad1_19980 | -
R01652 | H(+) + (2S)-2-isopropyl-3-oxosuccinate(2-) <-> CO(2) + 4-methyl-2-oxopentanoate | intracellular | 1.1.1.85 | amad1_04565 | -
L-Valine:NAD+ oxidoreductase(deaminating) | H(+) + NADH(2-) + NH4(+) + 3-methyl-2-oxobutanoate <-> L-valine zwitterion + H2O + NAD(+) | intracellular | 1.4.1.23, 1.4.1.9 | amad1_05575 or amad1_01975 or amad1_11645 | -
3-Isopropylmalate:NAD+ oxidoreductase | H(+) + NADH(2-) + (2S)-2-isopropyl-3-oxosuccinate(2-) <-> NAD(+) + (2R,3S)-3-isopropylmalate(2-) | intracellular | 1.1.1.85 | amad1_04565 | -
L-Isoleucine:NAD+ oxidoreductase(deaminating) | H2O + L-isoleucine zwitterion + NAD(+) <-> H(+) + NADH(2-) + NH4(+) + (S)-3-methyl-2-oxovalerate | intracellular | 1.4.1.9 | amad1_05575 or amad1_01975 | -
L-threonine ammonia-lyase (2-oxobutanoate-forming) | NH4(+) + 2-oxobutanoate <-> L-threonine zwitterion | intracellular | 4.3.1.19 | amad1_17205 or amad1_19955 | -
(R)-2-Methylmalate hydro-lyase | H2O + citraconate(2-) <-> D-citramalate(2-) | intracellular | 4.2.1.35 | amad1_04555 or amad1_04560 | -

Subsystem: Valine, leucine and isoleucine biosynthesis